Glycerolipid metabolism in an organism or community that the file does not name
Subsystem of SRR9220187.asm1 (Gibbons-Lab/2021_microbiome_course_data), a genome-scale metabolic model of an organism or community that the file does not name. It holds 3 reactions and 6 genes.
The model file names no subsystems; reactions are grouped by the subsystem or pathway that their identifiers have in BiGG, VMH, KEGG or MetaCyc, so a group may be only a fragment of its pathway.

1. Alcohol dehydrogenase  glycerol  NADP, EC 1.1.1.2, 1.1.1.21, 1.1.1.372, 1.1.1.72
   D-Glyceraldehyde + H+ + Nicotinamide adenine dinucleotide phosphate - reduced <=> Glycerol + Nicotinamide adenine dinucleotide phosphate  (cytosol)
   Genes: k141_102_11 or k141_110_25 or k141_119_30 or k141_25_43
   Rhea 23592, 23593; KEGG R01041; MetaNetX MNXR95711

2. Dihydroxyacetone kinase, EC 2.7.1.29
   ATP + Dihydroxyacetone => ADP + Dihydroxyacetone phosphate + H+  (cytosol)
   Genes: k141_102_46
   Rhea 15773, 15774; KEGG R01011; MetaNetX MNXR97361

3. D-Glyceraldehyde dehydrogenase, EC 1.2.1.3
   D-Glyceraldehyde + H2O + Nicotinamide adenine dinucleotide => (R)-Glycerate + 2 H+ + Nicotinamide adenine dinucleotide - reduced  (cytosol)
   Genes: k141_157_20
   Rhea 30783, 30784; KEGG R01752; MetaNetX MNXR100310